# Teichoic acid biosynthesis - Rhizobium etli bv. phaseoli IE4803
KEGG pathway rep00552
Organism: Rhizobium etli bv. phaseoli IE4803 (Prokaryotes > Bacteria > Alphaproteobacteria > Rhizobium)
Derived from the reference map by orthology, which does not show that the pathway is active here.
Class: Metabolism > Glycan biosynthesis and metabolism

[Reactions]
* di-trans,poly-cis-Undecaprenyl diphosphate => di-trans,poly-cis-Undecaprenyl phosphate. di-trans,poly-cis-Undecaprenyl diphosphate + H2O <=> di-trans,poly-cis-Undecaprenyl phosphate + Orthophosphate (R05627, EC 3.6.1.27). Catalysed by undecaprenyl-diphosphatase: uppP (IE4803_CH00334).
* N-Acetyl-alpha-D-glucosaminyl-diphospho-ditrans,octacis-undecaprenol + UDP-N-acetyl-D-mannosamine => N-Acetyl-beta-D-mannosaminyl-(1->4)-N-acetyl-alpha-D-glucosaminyl-diphospho-ditrans,octacis-undecaprenol. UDP-N-acetyl-D-mannosamine + N-Acetyl-alpha-D-glucosaminyl-diphospho-ditrans,octacis-undecaprenol <=> N-Acetyl-beta-D-mannosaminyl-(1->4)-N-acetyl-alpha-D-glucosaminyl-diphospho-ditrans,octacis-undecaprenol + UDP (R06129, EC 2.4.1.187). Catalysed by N-acetylglucosaminyldiphosphoundecaprenol N-acetyl-beta-D-mannosaminyltransferase: IE4803_PD00382.
* UDP-N-acetyl-alpha-D-glucosamine => UDP-2-acetamido-4-dehydro-2,6-dideoxyglucose. UDP-N-acetyl-alpha-D-glucosamine <=> UDP-2-acetamido-4-dehydro-2,6-dideoxyglucose + H2O (R10266, EC 4.2.1.135). Catalysed by UDP-N-acetylglucosamine 4,6-dehydratase: IE4803_CH00793, IE4803_PD00312.
